Other Amino Acid Metabolism in an organism or community that the file does not name
Subsystem of AA6 (Toepfer-Lab/C7-maize-syncom), a genome-scale metabolic model of an organism or community that the file does not name. It holds 5 reactions and 4 genes.
The model file names no subsystems; reactions are grouped by the subsystem or pathway that their identifiers have in BiGG, VMH, KEGG or MetaCyc, so a group may be only a fragment of its pathway.

1. 4 acetamidobutyrate deacetylase, EC 3.5.1.63
   4 Acetamidobutanoate + H2O → 4-Aminobutanoate + Acetate  (cytosol)

2. Choline dehydrogenase, EC 1.1.1.1
   Choline + NAD+ → Betaine aldehyde + H+ + NADH  (cytosol)
   Genes: WP_079217413.1 or WP_079217788.1

3. D amino acid oxidase, EC 1.4.3.19, 1.4.3.3
   D-Alanine + H2O + O2 → Hydrogen peroxide + Ammonium + Pyruvate  (cytosol)
   Genes: WP_079217084.1

4. G glutamyltransferase, EC 2.3.2.2
   L-Alanine + Reduced glutathione → Cys Gly + 5 L Glutamyl L alanine  (cytosol)
   Genes: WP_079218357.1

5. NH4OH dissociation
   H+ + Ammonium hydroxide ⇌ H2O + Ammonium  (cytosol)